Transport reactions in Homo sapiens (part 21 of 22)
Subsystem of blankName (saracardoso/Metabolic_Models), a genome-scale metabolic model of Homo sapiens. It holds 4034 reactions and 586 genes.

- 15(S)-HEPE [cytosol] + ATP [cytosol] + H2O [cytosol] -> ADP [cytosol] + H+ [cytosol] + Pi [cytosol] + 15(S)-HEPE [extracellular]. Transport of 15(S)-HEPE, Active Transport, no gene assigned. PMID 24653705, 9831619, 5555776, 23104810.
- 15(S)-HEPE [extracellular] -> 15(S)-HEPE [cytosol]. Transport of 15(S)-HEPE, Diffusion, no gene assigned. PMID 17494091, 17164132, 8593700. Closed in the default model.
- 14,15-DiHETE [cytosol] + ATP [cytosol] + H2O [cytosol] -> ADP [cytosol] + H+ [cytosol] + Pi [cytosol] + 14,15-DiHETE [extracellular]. Transport of 14, 15-DIHETE, Active Transport, no gene assigned. PMID 24653705, 9831619, 5555776, 23104810. Closed in the default model.
- 14,15-DiHETE [extracellular] -> 14,15-DiHETE [cytosol]. Transport of 14, 15-DIHETE, Diffusion, no gene assigned. PMID 17494091, 17164132, 8593700.
- chloride [extracellular] + malonate [cytosol] -> chloride [cytosol] + malonate [extracellular]. Malonate Transport, Antiport with Chloride, no gene assigned. PMID 3627105. Closed in the default model.
- chloride [extracellular] + 2 Na+ [extracellular] + L-cysteate [extracellular] -> chloride [cytosol] + L-cysteate [cytosol] + 2 Na+ [cytosol]. Transport of L-Cysteate, Taurine Transport System, no gene assigned. PMID 4716833. Closed in the default model.
- L-cysteate [cytosol] -> L-cysteate [mitochondria]. Transport of L-Cysteate, Diffusion, no gene assigned. Closed in the default model.
- P-Cresol Sulfate [cytosol] -> P-Cresol Sulfate [extracellular]. Secretion of P-Cresol Sulfate, no gene assigned. PMID 21343587. Closed in the default model.
- P-Cresol Sulfate [extracellular] -> P-Cresol Sulfate [cytosol]. Uptake of P-Cresol Sulfate, no gene assigned. PMID 21343587. Closed in the default model.
- 3-Hydroxycinnamic Acid [extracellular] -> 3-Hydroxycinnamic Acid [cytosol]. 3-Hydroxycinnamic Acid Uptake, no gene assigned. PMID 12904817. Closed in the default model.
- 3-Hydroxycinnamic Acid [cytosol] -> 3-Hydroxycinnamic Acid [extracellular]. 3-Hydroxycinanmic Acid Secretion, no gene assigned. PMID 12904817. Closed in the default model.
- 3-Hydroxyphenylpropionic Acid (3-Hppa) [extracellular] -> 3-Hydroxyphenylpropionic Acid (3-Hppa) [cytosol]. 3-Hydroxyphenylpropionic Acid Uptake, no gene assigned. PMID 12904817, 12663291. Closed in the default model.
- 3-Hydroxyphenylpropionic Acid (3-Hppa) [cytosol] -> 3-Hydroxyphenylpropionic Acid (3-Hppa) [extracellular]. 3-Hydroxyphenylpropionic Acid Secretion, no gene assigned. PMID 12904817, 12663291. Closed in the default model.
- normetanephrine [extracellular] -> normetanephrine [cytosol]. Transport of L-Normetanephrine, no gene assigned. PMID 24870542. Closed in the default model.
- 2 ATP [cytosol] + 2 H2O [cytosol] + 3 normetanephrine [cytosol] -> 2 ADP [cytosol] + 2 H+ [cytosol] + 2 Pi [cytosol] + 3 normetanephrine [extracellular]. L-Normetanephrine Seceretion via Secretory Vesicle (ATP Driven), no gene assigned. PMID 21749716. MetaNetX MNXR102002.
- H+ [extracellular] + N-acetylneuraminate [extracellular] -> H+ [cytosol] + N-acetylneuraminate [cytosol]. N-Acetylneuraminate Proton Symport (EC 3.1.4.12), no gene assigned. PMID 21749716. Rhea 28989, 28987; MetaNetX MNXR95291.
- N-acetylneuraminate [cytosol] -> N-acetylneuraminate [extracellular]. N-Acetylneuraminate Export, no gene assigned. PMID 25901891. Rhea 28992, 28991. Closed in the default model.
- PI pool [cytosol] -> PI pool [extracellular]. Transport of 1-Phosphatidyl-1D-Myo-Inositol, no gene assigned. PMID 8145081. Closed in the default model.
- PI pool [extracellular] -> PI pool [cytosol]. Transport of 1-Phosphatidyl-1D-Myo-Inositol, Vescicular (EC 3.6.3.44, 3.6.3.1), no gene assigned. PMID 10856719.
- 1-Palmitoylglycerophosphoinositol [cytosol] -> 1-Palmitoylglycerophosphoinositol [extracellular]. Transport of 1-Palmitoylglycerophosphoinositol, no gene assigned. PMID 8145081. Closed in the default model.
- 1-Palmitoylglycerophosphoinositol [extracellular] -> 1-Palmitoylglycerophosphoinositol [cytosol]. Transport of 1-Palmitoylglycerophosphoinositol, Vescicular, no gene assigned. PMID 10856719. Closed in the default model.
- 1-Arachidonoylglycerophosphoinositol [cytosol] -> 1-Arachidonoylglycerophosphoinositol [extracellular]. Transport of 1-Arachidonoylglycerophosphoinositol, no gene assigned. PMID 8145081. Closed in the default model.
- 1-Arachidonoylglycerophosphoinositol [extracellular] -> 1-Arachidonoylglycerophosphoinositol [cytosol]. Transport of 1-Arachidonoylglycerophosphoinositol, Vescicular, no gene assigned. PMID 10856719. Closed in the default model.
- 1-Stearoylglycerophosphoinositol [cytosol] -> 1-Stearoylglycerophosphoinositol [extracellular]. Transport of 1-Stearoylglycerophosphoinositol, no gene assigned. PMID 8145081. Closed in the default model.
- 1-Stearoylglycerophosphoinositol [extracellular] -> 1-Stearoylglycerophosphoinositol [cytosol]. Transport of 1-Stearoylglycerophosphoinositol, Vescicular, no gene assigned. PMID 10856719. Closed in the default model.
- ATP [cytosol] + H2O [cytosol] + 1-Docosahexenoylglycerophosphocholine (Delta 4, 7, 10, 13, 16, 19), Sn1-Lpc (22:6) [cytosol] -> ADP [cytosol] + H+ [cytosol] + Pi [cytosol] + 1-Docosahexenoylglycerophosphocholine (Delta 4, 7, 10, 13, 16, 19), Sn1-Lpc (22:6) [extracellular]. Transport of 1-Docosahexenoylglycerophosphocholine (Delta 4, 7, 10, 13, 16, 19), Sn1-Lpc (22:6) (EC 3.6.3.44, 3.6.3.1), encoded by ABCB4 or ATP8B1 or ATP8B2 or ABCA1 or ATP10A. PMID 9070263, 11355874, 25947375. Closed in the default model.
- 1-Docosahexenoylglycerophosphocholine (Delta 4, 7, 10, 13, 16, 19), Sn1-Lpc (22:6) [extracellular] -> 1-Docosahexenoylglycerophosphocholine (Delta 4, 7, 10, 13, 16, 19), Sn1-Lpc (22:6) [cytosol]. Transport of 1-Docosahexenoylglycerophosphocholine (Delta 4, 7, 10, 13, 16, 19), Sn1-Lpc (22:6), Vescicular (EC 3.6.3.44, 3.6.3.1), no gene assigned. PMID 10856719. Closed in the default model.
- ATP [cytosol] + H2O [cytosol] + 2-Linoleoylglycerophosphocholine [cytosol] -> ADP [cytosol] + H+ [cytosol] + Pi [cytosol] + 2-Linoleoylglycerophosphocholine [extracellular]. Transport of 2-Linoleoylglycerophosphocholine (EC 3.6.3.44, 3.6.3.1), encoded by ABCB4 or ATP8B1 or ATP8B2 or ABCA1 or ATP10A. PMID 9070263, 11355874, 25947375. Closed in the default model.
- 2-Linoleoylglycerophosphocholine [extracellular] -> 2-Linoleoylglycerophosphocholine [cytosol]. Transport of 2-Linoleoylglycerophosphocholine, Vescicular, no gene assigned. PMID 10856719. Closed in the default model.
- ATP [cytosol] + H2O [cytosol] + 2-Oleoylglycerophosphocholine [cytosol] -> ADP [cytosol] + H+ [cytosol] + Pi [cytosol] + 2-Oleoylglycerophosphocholine [extracellular]. Transport of 2-Oleoylglycerophosphocholine (EC 3.6.3.44, 3.6.3.1), encoded by ABCB4 or ATP8B1 or ATP8B2 or ABCA1 or ATP10A. PMID 9070263, 11355874, 25947375. Closed in the default model.
- 2-Oleoylglycerophosphocholine [extracellular] -> 2-Oleoylglycerophosphocholine [cytosol]. Transport of 2-Oleoylglycerophosphocholine, Vescicular, no gene assigned. PMID 10856719. Closed in the default model.
- ATP [cytosol] + H2O [cytosol] + 2-Stearoylglycerophosphocholine [cytosol] -> ADP [cytosol] + H+ [cytosol] + Pi [cytosol] + 2-Stearoylglycerophosphocholine [extracellular]. Transport of 2-Stearoylglycerophosphocholine (EC 3.6.3.44, 3.6.3.1), encoded by ABCB4 or ATP8B1 or ATP8B2 or ABCA1 or ATP10A. PMID 9070263, 11355874, 25947375. Closed in the default model.
- 2-Stearoylglycerophosphocholine [extracellular] -> 2-Stearoylglycerophosphocholine [cytosol]. Transport of 2-Stearoylglycerophosphocholine, Vescicular, no gene assigned. PMID 10856719. Closed in the default model.
- ATP [cytosol] + H2O [cytosol] + 1-Arachidonoyl-Glycero-3-Phosphocholine [cytosol] -> ADP [cytosol] + H+ [cytosol] + Pi [cytosol] + 1-Arachidonoyl-Glycero-3-Phosphocholine [extracellular]. Transport of 1-Arachidonoyl-Glycero-3-Phosphocholine (EC 3.6.3.44, 3.6.3.1), encoded by ABCB4 or ATP8B1 or ATP8B2 or ABCA1 or ATP10A. PMID 9070263, 11355874, 25947375. Closed in the default model.
- 1-Arachidonoyl-Glycero-3-Phosphocholine [extracellular] -> 1-Arachidonoyl-Glycero-3-Phosphocholine [cytosol]. Transport of 1-Arachidonoyl-Glycero-3-Phosphocholine, Vescicular, no gene assigned. PMID 10856719. Closed in the default model.
- ATP [cytosol] + H2O [cytosol] + 1-Docosahexaenoylglycerophosphocholine [cytosol] -> ADP [cytosol] + H+ [cytosol] + Pi [cytosol] + 1-Docosahexaenoylglycerophosphocholine [extracellular]. Transport of 1-Docosahexaenoylglycerophosphocholine (EC 3.6.3.44, 3.6.3.1), encoded by ABCB4 or ATP8B1 or ATP8B2 or ABCA1 or ATP10A. PMID 9070263, 11355874, 25947375. Closed in the default model.
- 1-Docosahexaenoylglycerophosphocholine [extracellular] -> 1-Docosahexaenoylglycerophosphocholine [cytosol]. Transport of 1-Docosahexaenoylglycerophosphocholine, Vescicular, no gene assigned. PMID 10856719. Closed in the default model.
- ATP [cytosol] + H2O [cytosol] + 1-Eicosadienoylglycerophosphocholine (Delta 11,14) [cytosol] -> ADP [cytosol] + H+ [cytosol] + Pi [cytosol] + 1-Eicosadienoylglycerophosphocholine (Delta 11,14) [extracellular]. Transport of 1-Eicosadienoylglycerophosphocholine (Delta 11, 14) (EC 3.6.3.44, 3.6.3.1), encoded by ABCB4 or ATP8B1 or ATP8B2 or ABCA1 or ATP10A. PMID 9070263, 11355874, 25947375. Closed in the default model.
- 1-Eicosadienoylglycerophosphocholine (Delta 11,14) [extracellular] -> 1-Eicosadienoylglycerophosphocholine (Delta 11,14) [cytosol]. Transport of 1-Eicosadienoylglycerophosphocholine (Delta 11, 14), Vescicular, no gene assigned. PMID 10856719. Closed in the default model.
- ATP [cytosol] + H2O [cytosol] + 1-Eicosatrienoylglycerophosphocholine (Delta 11, 14, 17) [cytosol] -> ADP [cytosol] + H+ [cytosol] + Pi [cytosol] + 1-Eicosatrienoylglycerophosphocholine (Delta 11, 14, 17) [extracellular]. Transport of 1-Eicosatrienoylglycerophosphocholine (Delta 11, 14, 17) (EC 3.6.3.44, 3.6.3.1), encoded by ABCB4 or ATP8B1 or ATP8B2 or ABCA1 or ATP10A. PMID 9070263, 11355874, 25947375. Closed in the default model.
- 1-Eicosatrienoylglycerophosphocholine (Delta 11, 14, 17) [extracellular] -> 1-Eicosatrienoylglycerophosphocholine (Delta 11, 14, 17) [cytosol]. Transport of 1-Eicosatrienoylglycerophosphocholine (Delta 11, 14, 17), Vescicular, no gene assigned. PMID 10856719. Closed in the default model.
- ATP [cytosol] + H2O [cytosol] + 1-Heptadecanoylglycerophosphocholine [cytosol] -> ADP [cytosol] + H+ [cytosol] + Pi [cytosol] + 1-Heptadecanoylglycerophosphocholine [extracellular]. Transport of 1-Heptadecanoylglycerophosphocholine (EC 3.6.3.44, 3.6.3.1), encoded by ABCB4 or ATP8B1 or ATP8B2 or ABCA1 or ATP10A. PMID 9070263, 11355874, 25947375. Closed in the default model.
- 1-Heptadecanoylglycerophosphocholine [extracellular] -> 1-Heptadecanoylglycerophosphocholine [cytosol]. Transport of 1-Heptadecanoylglycerophosphocholine, Vescicular, no gene assigned. PMID 10856719. Closed in the default model.
- ATP [cytosol] + H2O [cytosol] + 1-Linoleoylglycerophosphocholine (Delta 9,12) [cytosol] -> ADP [cytosol] + H+ [cytosol] + Pi [cytosol] + 1-Linoleoylglycerophosphocholine (Delta 9,12) [extracellular]. Transport of 1-Linoleoylglycerophosphocholine (Delta 9, 12) (EC 3.6.3.44, 3.6.3.1), encoded by ABCB4 or ATP8B1 or ATP8B2 or ABCA1 or ATP10A. PMID 9070263, 11355874, 25947375. Closed in the default model.
- 1-Linoleoylglycerophosphocholine (Delta 9,12) [extracellular] -> 1-Linoleoylglycerophosphocholine (Delta 9,12) [cytosol]. Transport of 1-Linoleoylglycerophosphocholine (Delta 9, 12), Vescicular (EC 3.6.3.44, 3.6.3.1), no gene assigned. PMID 10856719. Closed in the default model.
- ATP [cytosol] + H2O [cytosol] + 1-Myristoylglycerophosphocholine [cytosol] -> ADP [cytosol] + H+ [cytosol] + Pi [cytosol] + 1-Myristoylglycerophosphocholine [extracellular]. Transport of 1-Myristoylglycerophosphocholine (EC 3.6.3.44, 3.6.3.1), encoded by ABCB4 or ATP8B1 or ATP8B2 or ABCA1 or ATP10A. PMID 9070263, 11355874, 25947375. Closed in the default model.
- 1-Myristoylglycerophosphocholine [extracellular] -> 1-Myristoylglycerophosphocholine [cytosol]. Transport of 1-Myristoylglycerophosphocholine, Vescicular, no gene assigned. PMID 10856719. Closed in the default model.
- ATP [cytosol] + H2O [cytosol] + 1-Pentadecanoylglycerophosphocholine, Sn1-Lpc (15:0) [cytosol] -> ADP [cytosol] + H+ [cytosol] + Pi [cytosol] + 1-Pentadecanoylglycerophosphocholine, Sn1-Lpc (15:0) [extracellular]. Transport of 1-Pentadecanoylglycerophosphocholine, Sn1-Lpc (15:0) (EC 3.6.3.44, 3.6.3.1), encoded by ABCB4 or ATP8B1 or ATP8B2 or ABCA1 or ATP10A. PMID 9070263, 11355874, 25947375. Closed in the default model.
- 1-Pentadecanoylglycerophosphocholine, Sn1-Lpc (15:0) [extracellular] -> 1-Pentadecanoylglycerophosphocholine, Sn1-Lpc (15:0) [cytosol]. Transport of 1-Pentadecanoylglycerophosphocholine, Sn1-Lpc (15:0), Vescicular, no gene assigned. PMID 10856719. Closed in the default model.
- ATP [cytosol] + H2O [cytosol] + 1-Octadeca-Trienoylglycerophosphocholine, Sn1-Lpc (18:3, Delta 9, 12, 15) [cytosol] -> ADP [cytosol] + H+ [cytosol] + Pi [cytosol] + 1-Octadeca-Trienoylglycerophosphocholine, Sn1-Lpc (18:3, Delta 9, 12, 15) [extracellular]. Transport of 1-Octadeca-Trienoylglycerophosphocholine, Sn1-Lpc (18:3, Delta 9, 12, 15) (EC 3.6.3.44, 3.6.3.1), encoded by ABCB4 or ATP8B1 or ATP8B2 or ABCA1 or ATP10A. PMID 9070263, 11355874, 25947375. Closed in the default model.
- 1-Octadeca-Trienoylglycerophosphocholine, Sn1-Lpc (18:3, Delta 9, 12, 15) [extracellular] -> 1-Octadeca-Trienoylglycerophosphocholine, Sn1-Lpc (18:3, Delta 9, 12, 15) [cytosol]. Transport of 1-Octadeca-Trienoylglycerophosphocholine, Sn1-Lpc (18:3, Delta 9, 12, 15), Vescicular, no gene assigned. PMID 10856719. Closed in the default model.
- ATP [cytosol] + H2O [cytosol] + 1-Octadeca-Trienoylglycerophosphocholine, Sn1-Lpc (18:3, Delta 6, 9, 12) [cytosol] -> ADP [cytosol] + H+ [cytosol] + Pi [cytosol] + 1-Octadeca-Trienoylglycerophosphocholine, Sn1-Lpc (18:3, Delta 6, 9, 12) [extracellular]. Transport of 1-Octadeca-Trienoylglycerophosphocholine, Sn1-Lpc (18:3, Delta 6, 9, 12) (EC 3.6.3.44, 3.6.3.1), encoded by ABCB4 or ATP8B1 or ATP8B2 or ABCA1 or ATP10A. PMID 9070263, 11355874, 25947375. Closed in the default model.
- 1-Octadeca-Trienoylglycerophosphocholine, Sn1-Lpc (18:3, Delta 6, 9, 12) [extracellular] -> 1-Octadeca-Trienoylglycerophosphocholine, Sn1-Lpc (18:3, Delta 6, 9, 12) [cytosol]. Transport of 1-Octadeca-Trienoylglycerophosphocholine, Sn1-Lpc (18:3, Delta 6, 9, 12), Vescicular, no gene assigned. PMID 10856719. Closed in the default model.
- ATP [cytosol] + H2O [cytosol] + 1-Nonadecanoylglycerophosphocholine, Sn1-Lpc (19:0) [cytosol] -> ADP [cytosol] + H+ [cytosol] + Pi [cytosol] + 1-Nonadecanoylglycerophosphocholine, Sn1-Lpc (19:0) [extracellular]. Transport of 1-NoNADecanoylglycerophosphocholine, Sn1-Lpc (19:0) (EC 3.6.3.44, 3.6.3.1), encoded by ABCB4 or ATP8B1 or ATP8B2 or ABCA1 or ATP10A. PMID 9070263, 11355874, 25947375. Closed in the default model.
- 1-Nonadecanoylglycerophosphocholine, Sn1-Lpc (19:0) [extracellular] -> 1-Nonadecanoylglycerophosphocholine, Sn1-Lpc (19:0) [cytosol]. Transport of 1-NoNADecanoylglycerophosphocholine, Sn1-Lpc (19:0), Vescicular (EC 3.6.3.44, 3.6.3.1), no gene assigned. PMID 10856719. Closed in the default model.
- ATP [cytosol] + H2O [cytosol] + 1-Eicosenoylglycerophosphocholine (Delta 11) ,Sn1-Lpc (20:1) [cytosol] -> ADP [cytosol] + H+ [cytosol] + Pi [cytosol] + 1-Eicosenoylglycerophosphocholine (Delta 11) ,Sn1-Lpc (20:1) [extracellular]. Transport of 1-Eicosenoylglycerophosphocholine (Delta 11) , Sn1-Lpc (20:1) (EC 3.6.3.44, 3.6.3.1), encoded by ABCB4 or ATP8B1 or ATP8B2 or ABCA1 or ATP10A. PMID 9070263, 11355874, 25947375. Closed in the default model.
- 1-Eicosenoylglycerophosphocholine (Delta 11) ,Sn1-Lpc (20:1) [extracellular] -> 1-Eicosenoylglycerophosphocholine (Delta 11) ,Sn1-Lpc (20:1) [cytosol]. Transport of 1-Eicosenoylglycerophosphocholine (Delta 11) , Sn1-Lpc (20:1), Vescicular (EC 3.6.3.44, 3.6.3.1), no gene assigned. PMID 10856719. Closed in the default model.
- ATP [cytosol] + H2O [cytosol] + 1-Dihomo-Linolenoylglycerophosphocholine (20:3, Delta 8, 11, 14), Lysopc A C20:3 [cytosol] -> ADP [cytosol] + H+ [cytosol] + Pi [cytosol] + 1-Dihomo-Linolenoylglycerophosphocholine (20:3, Delta 8, 11, 14), Lysopc A C20:3 [extracellular]. Transport of 1-Dihomo-Linolenoylglycerophosphocholine (20:3, Delta 8, 11, 14), Lysopc A C20:3 (EC 3.6.3.44, 3.6.3.1), encoded by ABCB4 or ATP8B1 or ATP8B2 or ABCA1 or ATP10A. PMID 9070263, 11355874, 25947375. Closed in the default model.
- 1-Dihomo-Linolenoylglycerophosphocholine (20:3, Delta 8, 11, 14), Lysopc A C20:3 [extracellular] -> 1-Dihomo-Linolenoylglycerophosphocholine (20:3, Delta 8, 11, 14), Lysopc A C20:3 [cytosol]. Transport of 1-Dihomo-Linolenoylglycerophosphocholine (20:3, Delta 8, 11, 14), Lysopc A C20:3, Vescicular (EC 3.6.3.44, 3.6.3.1), no gene assigned. PMID 10856719. Closed in the default model.
- ATP [cytosol] + H2O [cytosol] + 1-Eicosatetraenoylglycerophosphocholine (Delta 8, 11, 14, 17), Sn1-Lpc (20:4) [cytosol] -> ADP [cytosol] + H+ [cytosol] + Pi [cytosol] + 1-Eicosatetraenoylglycerophosphocholine (Delta 8, 11, 14, 17), Sn1-Lpc (20:4) [extracellular]. Transport of 1-Eicosatetraenoylglycerophosphocholine (Delta 8, 11, 14, 17), Sn1-Lpc (20:4) (EC 3.6.3.44, 3.6.3.1), encoded by ABCB4 or ATP8B1 or ATP8B2 or ABCA1 or ATP10A. PMID 9070263, 11355874, 25947375. Closed in the default model.
- 1-Eicosatetraenoylglycerophosphocholine (Delta 8, 11, 14, 17), Sn1-Lpc (20:4) [extracellular] -> 1-Eicosatetraenoylglycerophosphocholine (Delta 8, 11, 14, 17), Sn1-Lpc (20:4) [cytosol]. Transport of 1-Eicosatetraenoylglycerophosphocholine (Delta 8, 11, 14, 17), Sn1-Lpc (20:4), Vescicular (EC 3.6.3.44, 3.6.3.1), no gene assigned. PMID 10856719. Closed in the default model.
- ATP [cytosol] + H2O [cytosol] + 1-Eicosapentenoylglycerophosphocholine (Delta 5, 8, 11, 14, 17), Sn1-Lpc (20:5) [cytosol] -> ADP [cytosol] + H+ [cytosol] + Pi [cytosol] + 1-Eicosapentenoylglycerophosphocholine (Delta 5, 8, 11, 14, 17), Sn1-Lpc (20:5) [extracellular]. Transport of 1-Eicosapentenoylglycerophosphocholine (Delta 5, 8, 11, 14, 17), Sn1-Lpc (20:5) (EC 3.6.3.44, 3.6.3.1), encoded by ABCB4 or ATP8B1 or ATP8B2 or ABCA1 or ATP10A. PMID 9070263, 11355874, 25947375. Closed in the default model.
- 1-Eicosapentenoylglycerophosphocholine (Delta 5, 8, 11, 14, 17), Sn1-Lpc (20:5) [extracellular] -> 1-Eicosapentenoylglycerophosphocholine (Delta 5, 8, 11, 14, 17), Sn1-Lpc (20:5) [cytosol]. Transport of 1-Eicosapentenoylglycerophosphocholine (Delta 5, 8, 11, 14, 17), Sn1-Lpc (20:5), Vescicular (EC 3.6.3.44, 3.6.3.1), no gene assigned. PMID 10856719. Closed in the default model.
- ATP [cytosol] + H2O [cytosol] + 1-Docosatetraenoylglycerophosphocholine (Delta 7, 10, 13, 16), Sn1-Lpc (22:4) [cytosol] -> ADP [cytosol] + H+ [cytosol] + Pi [cytosol] + 1-Docosatetraenoylglycerophosphocholine (Delta 7, 10, 13, 16), Sn1-Lpc (22:4) [extracellular]. Transport of 1-Docosatetraenoylglycerophosphocholine (Delta 7, 10, 13, 16), Sn1-Lpc (22:4) (EC 3.6.3.44, 3.6.3.1), encoded by ABCB4 or ATP8B1 or ATP8B2 or ABCA1 or ATP10A. PMID 9070263, 11355874, 25947375. Closed in the default model.
- 1-Docosatetraenoylglycerophosphocholine (Delta 7, 10, 13, 16), Sn1-Lpc (22:4) [extracellular] -> 1-Docosatetraenoylglycerophosphocholine (Delta 7, 10, 13, 16), Sn1-Lpc (22:4) [cytosol]. Transport of 1-Docosatetraenoylglycerophosphocholine (Delta 7, 10, 13, 16), Sn1-Lpc (22:4), Vescicular (EC 3.6.3.44, 3.6.3.1), no gene assigned. PMID 10856719. Closed in the default model.
- ATP [cytosol] + H2O [cytosol] + 1-Docosapentenoylglycerophosphocholine (Delta 7, 10, 13, 16, 19), Sn1-Lpc (22:5)-W3 [cytosol] -> ADP [cytosol] + H+ [cytosol] + Pi [cytosol] + 1-Docosapentenoylglycerophosphocholine (Delta 7, 10, 13, 16, 19), Sn1-Lpc (22:5)-W3 [extracellular]. Transport of 1-Docosapentenoylglycerophosphocholine (Delta 7, 10, 13, 16, 19), Sn1-Lpc (22:5)-W3 (EC 3.6.3.44, 3.6.3.1), encoded by ABCB4 or ATP8B1 or ATP8B2 or ABCA1 or ATP10A. PMID 9070263, 11355874, 25947375. Closed in the default model.
- 1-Docosapentenoylglycerophosphocholine (Delta 7, 10, 13, 16, 19), Sn1-Lpc (22:5)-W3 [extracellular] -> 1-Docosapentenoylglycerophosphocholine (Delta 7, 10, 13, 16, 19), Sn1-Lpc (22:5)-W3 [cytosol]. Transport of 1-Docosapentenoylglycerophosphocholine (Delta 7, 10, 13, 16, 19), Sn1-Lpc (22:5)-W3, Vescicular (EC 3.6.3.44, 3.6.3.1), no gene assigned. PMID 10856719. Closed in the default model.
- ATP [cytosol] + H2O [cytosol] + 1-Docosapentenoylglycerophosphocholine (Delta 4, 7, 10, 13, 16), Sn1-Lpc (22:5)-W6 [cytosol] -> ADP [cytosol] + H+ [cytosol] + Pi [cytosol] + 1-Docosapentenoylglycerophosphocholine (Delta 4, 7, 10, 13, 16), Sn1-Lpc (22:5)-W6 [extracellular]. Transport of 1-Docosapentenoylglycerophosphocholine (Delta 4, 7, 10, 13, 16), Sn1-Lpc (22:5)-W6 (EC 3.6.3.44, 3.6.3.1), encoded by ABCB4 or ATP8B1 or ATP8B2 or ABCA1 or ATP10A. PMID 9070263, 11355874, 25947375. Closed in the default model.
- 1-Docosapentenoylglycerophosphocholine (Delta 4, 7, 10, 13, 16), Sn1-Lpc (22:5)-W6 [extracellular] -> 1-Docosapentenoylglycerophosphocholine (Delta 4, 7, 10, 13, 16), Sn1-Lpc (22:5)-W6 [cytosol]. Transport of 1-Docosapentenoylglycerophosphocholine (Delta 4, 7, 10, 13, 16), Sn1-Lpc (22:5)-W6, Vescicular (EC 3.6.3.44, 3.6.3.1), no gene assigned. PMID 10856719. Closed in the default model.
- ATP [cytosol] + H2O [cytosol] + 1-Lignocericylglycerophosphocholine (24:0), Lysopc A C24 [cytosol] -> ADP [cytosol] + H+ [cytosol] + Pi [cytosol] + 1-Lignocericylglycerophosphocholine (24:0), Lysopc A C24 [extracellular]. Transport of 1-Lignocericylglycerophosphocholine (24:0), Lysopc A C24 (EC 3.6.3.44, 3.6.3.1), encoded by ABCB4 or ATP8B1 or ATP8B2 or ABCA1 or ATP10A. PMID 9070263, 11355874, 25947375. Closed in the default model.
- 1-Lignocericylglycerophosphocholine (24:0), Lysopc A C24 [extracellular] -> 1-Lignocericylglycerophosphocholine (24:0), Lysopc A C24 [cytosol]. Transport of 1-Lignocericylglycerophosphocholine (24:0), Lysopc A C24, Vescicular (EC 3.6.3.44, 3.6.3.1), no gene assigned. PMID 10856719. Closed in the default model.
- ATP [cytosol] + H2O [cytosol] + 1-Oleoylglycerophosphocholine (Delta 9) [cytosol] -> ADP [cytosol] + H+ [cytosol] + Pi [cytosol] + 1-Oleoylglycerophosphocholine (Delta 9) [extracellular]. Transport of 1-Oleoylglycerophosphocholine (Delta 9) (EC 3.6.3.44, 3.6.3.1), encoded by ABCB4 or ATP8B1 or ATP8B2 or ABCA1 or ATP10A. PMID 9070263, 11355874, 25947375. Closed in the default model.
- 1-Oleoylglycerophosphocholine (Delta 9) [extracellular] -> 1-Oleoylglycerophosphocholine (Delta 9) [cytosol]. Transport of 1-Oleoylglycerophosphocholine (Delta 9), Vescicular (EC 3.6.3.44, 3.6.3.1), no gene assigned. PMID 10856719. Closed in the default model.
- ATP [cytosol] + H2O [cytosol] + 1-Palmitoleoylglycerophosphocholine (Delta 9) [cytosol] -> ADP [cytosol] + H+ [cytosol] + Pi [cytosol] + 1-Palmitoleoylglycerophosphocholine (Delta 9) [extracellular]. Transport of 1-Palmitoleoylglycerophosphocholine (Delta 9) (EC 3.6.3.44, 3.6.3.1), encoded by ABCB4 or ATP8B1 or ATP8B2 or ABCA1 or ATP10A. PMID 9070263, 11355874, 25947375. Closed in the default model.
- 1-Palmitoleoylglycerophosphocholine (Delta 9) [extracellular] -> 1-Palmitoleoylglycerophosphocholine (Delta 9) [cytosol]. Transport of 1-Palmitoleoylglycerophosphocholine (Delta 9), Vescicular (EC 3.6.3.44, 3.6.3.1), no gene assigned. PMID 10856719. Closed in the default model.
- ATP [cytosol] + H2O [cytosol] + 1-Stearoylglycerophosphocholine [cytosol] -> ADP [cytosol] + H+ [cytosol] + Pi [cytosol] + 1-Stearoylglycerophosphocholine [extracellular]. Transport of 1-Stearoylglycerophosphocholine (EC 3.6.3.44, 3.6.3.1), encoded by ABCB4 or ATP8B1 or ATP8B2 or ABCA1 or ATP10A. PMID 9070263, 11355874, 25947375. Closed in the default model.
- 1-Stearoylglycerophosphocholine [extracellular] -> 1-Stearoylglycerophosphocholine [cytosol]. Transport of 1-Stearoylglycerophosphocholine, Vescicular (EC 3.6.3.44, 3.6.3.1), no gene assigned. PMID 10856719. Closed in the default model.
- ATP [cytosol] + H2O [cytosol] + 1-Didecanoylglycerophosphoethanolamine (C12:0 Pe) [cytosol] -> ADP [cytosol] + H+ [cytosol] + Pi [cytosol] + 1-Didecanoylglycerophosphoethanolamine (C12:0 Pe) [extracellular]. Transport of 1-Didecanoylglycerophosphoethanolamine (C12:0 Pe) (EC 3.6.3.1), encoded by ATP11A or ATP11C. PMID 25947375. Closed in the default model.
- 1-Didecanoylglycerophosphoethanolamine (C12:0 Pe) [extracellular] -> 1-Didecanoylglycerophosphoethanolamine (C12:0 Pe) [cytosol]. Transport of 1-Didecanoylglycerophosphoethanolamine (C12:0 Pe), Vescicular (EC 3.6.3.44, 3.6.3.1), no gene assigned. PMID 10856719. Closed in the default model.
- ATP [cytosol] + H2O [cytosol] + 1-Tridecanoylglycerophosphoethanolamine (C13:0 Pe) [cytosol] -> ADP [cytosol] + H+ [cytosol] + Pi [cytosol] + 1-Tridecanoylglycerophosphoethanolamine (C13:0 Pe) [extracellular]. Transport of 1-Tridecanoylglycerophosphoethanolamine (C13:0 Pe) (EC 3.6.3.1), encoded by ATP11A or ATP11C. PMID 25947375. Closed in the default model.
- 1-Tridecanoylglycerophosphoethanolamine (C13:0 Pe) [extracellular] -> 1-Tridecanoylglycerophosphoethanolamine (C13:0 Pe) [cytosol]. Transport of 1-Tridecanoylglycerophosphoethanolamine (C13:0 Pe), Vescicular (EC 3.6.3.44, 3.6.3.1), no gene assigned. PMID 10856719. Closed in the default model.
- ATP [cytosol] + H2O [cytosol] + 1-Myristoylglycerophosphoethanolamine (C14:0 Pe) [cytosol] -> ADP [cytosol] + H+ [cytosol] + Pi [cytosol] + 1-Myristoylglycerophosphoethanolamine (C14:0 Pe) [extracellular]. Transport of 1-Myristoylglycerophosphoethanolamine (C14:0 Pe) (EC 3.6.3.1), encoded by ATP11A or ATP11C. PMID 25947375. Closed in the default model.
- 1-Myristoylglycerophosphoethanolamine (C14:0 Pe) [extracellular] -> 1-Myristoylglycerophosphoethanolamine (C14:0 Pe) [cytosol]. Transport of 1-Myristoylglycerophosphoethanolamine (C14:0 Pe), Vescicular (EC 3.6.3.44, 3.6.3.1), no gene assigned. PMID 10856719. Closed in the default model.
- ATP [cytosol] + H2O [cytosol] + 1-Pentadecanoylglycerophosphoethanolamine (C15:0 Pe) [cytosol] -> ADP [cytosol] + H+ [cytosol] + Pi [cytosol] + 1-Pentadecanoylglycerophosphoethanolamine (C15:0 Pe) [extracellular]. Transport of 1-Pentadecanoylglycerophosphoethanolamine (C15:0 Pe) (EC 3.6.3.1), encoded by ATP11A or ATP11C. PMID 25947375. Closed in the default model.
- 1-Pentadecanoylglycerophosphoethanolamine (C15:0 Pe) [extracellular] -> 1-Pentadecanoylglycerophosphoethanolamine (C15:0 Pe) [cytosol]. Transport of 1-Pentadecanoylglycerophosphoethanolamine (C15:0 Pe), Vescicular (EC 3.6.3.44, 3.6.3.1), no gene assigned. PMID 10856719. Closed in the default model.
- ATP [cytosol] + H2O [cytosol] + 1-Hexadecenoylglycerophosphoethanolamine (C16:1 Pe, Delta 9) [cytosol] -> ADP [cytosol] + H+ [cytosol] + Pi [cytosol] + 1-Hexadecenoylglycerophosphoethanolamine (C16:1 Pe, Delta 9) [extracellular]. Transport of 1-Hexadecenoylglycerophosphoethanolamine (C16:1 Pe, Delta 9) (EC 3.6.3.1), encoded by ATP11A or ATP11C. PMID 25947375. Closed in the default model.
- 1-Hexadecenoylglycerophosphoethanolamine (C16:1 Pe, Delta 9) [extracellular] -> 1-Hexadecenoylglycerophosphoethanolamine (C16:1 Pe, Delta 9) [cytosol]. Transport of 1-Hexadecenoylglycerophosphoethanolamine (C16:1 Pe, Delta 9), Vescicular (EC 3.6.3.44, 3.6.3.1), no gene assigned. PMID 10856719. Closed in the default model.
- ATP [cytosol] + H2O [cytosol] + 1-Heptadecanoylglycerophosphoethanolamine (C17:0 Pe) [cytosol] -> ADP [cytosol] + H+ [cytosol] + Pi [cytosol] + 1-Heptadecanoylglycerophosphoethanolamine (C17:0 Pe) [extracellular]. Transport of 1-Heptadecanoylglycerophosphoethanolamine (C17:0 Pe) (EC 3.6.3.1), encoded by ATP11A or ATP11C. PMID 25947375. Closed in the default model.
- 1-Heptadecanoylglycerophosphoethanolamine (C17:0 Pe) [extracellular] -> 1-Heptadecanoylglycerophosphoethanolamine (C17:0 Pe) [cytosol]. Transport of 1-Heptadecanoylglycerophosphoethanolamine (C17:0 Pe), Vescicular (EC 3.6.3.44, 3.6.3.1), no gene assigned. PMID 10856719. Closed in the default model.
- ATP [cytosol] + H2O [cytosol] + 1-Eicosatrienoylglycerophosphoethanolamine (Delta 11, 14, 17), Lpe (20:3) [cytosol] -> ADP [cytosol] + H+ [cytosol] + Pi [cytosol] + 1-Eicosatrienoylglycerophosphoethanolamine (Delta 11, 14, 17), Lpe (20:3) [extracellular]. 1-Eicosatrienoylglycerophosphoethanolamine (Delta 11, 14, 17), Lpe (20:3) (EC 3.6.3.1), encoded by ATP11A or ATP11C. PMID 25947375. Closed in the default model.
- 1-Eicosatrienoylglycerophosphoethanolamine (Delta 11, 14, 17), Lpe (20:3) [extracellular] -> 1-Eicosatrienoylglycerophosphoethanolamine (Delta 11, 14, 17), Lpe (20:3) [cytosol]. 1-Eicosatrienoylglycerophosphoethanolamine (Delta 11, 14, 17), Lpe (20:3), Vescicular (EC 3.6.3.44, 3.6.3.1), no gene assigned. PMID 10856719. Closed in the default model.
- ATP [cytosol] + H2O [cytosol] + 1-Docosahexenoylglyceroethanolamine (Delta 4, 7, 10, 13, 16, 19), Lpe (22:6) [cytosol] -> ADP [cytosol] + H+ [cytosol] + Pi [cytosol] + 1-Docosahexenoylglyceroethanolamine (Delta 4, 7, 10, 13, 16, 19), Lpe (22:6) [extracellular]. Transport of 1-Docosahexenoylglyceroethanolamine (Delta 4, 7, 10, 13, 16, 19), Lpe (22:6) (EC 3.6.3.1), encoded by ATP11A or ATP11C. PMID 25947375. Closed in the default model.
- 1-Docosahexenoylglyceroethanolamine (Delta 4, 7, 10, 13, 16, 19), Lpe (22:6) [extracellular] -> 1-Docosahexenoylglyceroethanolamine (Delta 4, 7, 10, 13, 16, 19), Lpe (22:6) [cytosol]. Transport of 1-Docosahexenoylglyceroethanolamine (Delta 4, 7, 10, 13, 16, 19), Lpe (22:6), Vescicular (EC 3.6.3.44, 3.6.3.1), no gene assigned. PMID 10856719. Closed in the default model.
- ATP [cytosol] + H2O [cytosol] + 2-Linoleoylglycerophosphoethanolamine [cytosol] -> ADP [cytosol] + H+ [cytosol] + Pi [cytosol] + 2-Linoleoylglycerophosphoethanolamine [extracellular]. Transport of 2-Linoleoylglycerophosphoethanolamine (EC 3.6.3.1), encoded by ATP11A or ATP11C. PMID 25947375. Closed in the default model.
- 2-Linoleoylglycerophosphoethanolamine [extracellular] -> 2-Linoleoylglycerophosphoethanolamine [cytosol]. Transport of 2-Linoleoylglycerophosphoethanolamine, Vescicular (EC 3.6.3.44, 3.6.3.1), no gene assigned. PMID 10856719. Closed in the default model.
- ATP [cytosol] + H2O [cytosol] + 1-Arachidonoyl-Sn-Glycero-3-Phosphoethanolamine [cytosol] -> ADP [cytosol] + H+ [cytosol] + Pi [cytosol] + 1-Arachidonoyl-Sn-Glycero-3-Phosphoethanolamine [extracellular]. Transport of 1-Arachidonoyl-Sn-Glycero-3-Phosphoethanolamine (EC 3.6.3.1), encoded by ATP11A or ATP11C. PMID 25947375. Closed in the default model.
- 1-Arachidonoyl-Sn-Glycero-3-Phosphoethanolamine [extracellular] -> 1-Arachidonoyl-Sn-Glycero-3-Phosphoethanolamine [cytosol]. Transport of 1-Arachidonoyl-Sn-Glycero-3-Phosphoethanolamine, Vescicular (EC 3.6.3.44, 3.6.3.1), no gene assigned. PMID 10856719. Closed in the default model.
- ATP [cytosol] + H2O [cytosol] + 1-Dihomo-Linolenoylglycerophosphoethanolamine (20:3, Delta 8, 11, 14) [cytosol] -> ADP [cytosol] + H+ [cytosol] + Pi [cytosol] + 1-Dihomo-Linolenoylglycerophosphoethanolamine (20:3, Delta 8, 11, 14) [extracellular]. Transport of 1-Dihomo-Linolenoylglycerophosphoethanolamine (20:3, Delta 8, 11, 14) (EC 3.6.3.1), encoded by ATP11A or ATP11C. PMID 25947375. Closed in the default model.
- 1-Dihomo-Linolenoylglycerophosphoethanolamine (20:3, Delta 8, 11, 14) [extracellular] -> 1-Dihomo-Linolenoylglycerophosphoethanolamine (20:3, Delta 8, 11, 14) [cytosol]. Transport of 1-Dihomo-Linolenoylglycerophosphoethanolamine (20:3, Delta 8, 11, 14), Vescicular (EC 3.6.3.44, 3.6.3.1), no gene assigned. PMID 10856719. Closed in the default model.
- ATP [cytosol] + H2O [cytosol] + 1-Linoleoylglycerophosphoethanolamine (Delta 9,12) [cytosol] -> ADP [cytosol] + H+ [cytosol] + Pi [cytosol] + 1-Linoleoylglycerophosphoethanolamine (Delta 9,12) [extracellular]. Transport of 1-Linoleoylglycerophosphoethanolamine (Delta 9, 12) (EC 3.6.3.1), encoded by ATP11A or ATP11C. PMID 25947375. Closed in the default model.
- 1-Linoleoylglycerophosphoethanolamine (Delta 9,12) [extracellular] -> 1-Linoleoylglycerophosphoethanolamine (Delta 9,12) [cytosol]. Transport of 1-Linoleoylglycerophosphoethanolamine (Delta 9, 12), Vescicular (EC 3.6.3.44, 3.6.3.1), no gene assigned. PMID 10856719. Closed in the default model.
- ATP [cytosol] + H2O [cytosol] + 1-Palmitoylglycerophosphoethanolamine [cytosol] -> ADP [cytosol] + H+ [cytosol] + Pi [cytosol] + 1-Palmitoylglycerophosphoethanolamine [extracellular]. Transport of 1-Palmitoylglycerophosphoethanolamine (EC 3.6.3.1), encoded by ATP11A or ATP11C. PMID 25947375. Closed in the default model.
- 1-Palmitoylglycerophosphoethanolamine [extracellular] -> 1-Palmitoylglycerophosphoethanolamine [cytosol]. Transport of 1-Palmitoylglycerophosphoethanolamine, Vescicular (EC 3.6.3.1), no gene assigned. PMID 10856719. Closed in the default model.
- ATP [cytosol] + H2O [cytosol] + 1-Oleoylglycerophosphoethanolamine (Delta 9) [cytosol] -> ADP [cytosol] + H+ [cytosol] + Pi [cytosol] + 1-Oleoylglycerophosphoethanolamine (Delta 9) [extracellular]. Transport of 1-Oleoylglycerophosphoethanolamine (Delta 9) (EC 3.6.3.1), encoded by ATP11A or ATP11C. PMID 25947375. Closed in the default model.
- 1-Oleoylglycerophosphoethanolamine (Delta 9) [extracellular] -> 1-Oleoylglycerophosphoethanolamine (Delta 9) [cytosol]. Transport of 1-Oleoylglycerophosphoethanolamine (Delta 9), Vescicular (EC 3.6.3.1), no gene assigned. PMID 10856719. Closed in the default model.
- ATP [cytosol] + H2O [cytosol] + 1-Palmitoylglycerophosphocholine [cytosol] -> ADP [cytosol] + H+ [cytosol] + Pi [cytosol] + 1-Palmitoylglycerophosphocholine [extracellular]. Transport of 1-Palmitoylglycerophosphocholine (EC 3.6.3.44, 3.6.3.1), encoded by ABCB4 or ATP8B1 or ATP8B2 or ABCA1 or ATP10A. PMID 9070263, 11355874, 25947375. Closed in the default model.
- 1-Palmitoylglycerophosphocholine [extracellular] -> 1-Palmitoylglycerophosphocholine [cytosol]. Transport of 1-Palmitoylglycerophosphocholine, Vescicular (EC 3.6.3.44, 3.6.3.1), no gene assigned. PMID 10856719. Closed in the default model.
- ATP [cytosol] + H2O [cytosol] + 1-Stearoylglycerophosphoethanolamine [cytosol] -> ADP [cytosol] + H+ [cytosol] + Pi [cytosol] + 1-Stearoylglycerophosphoethanolamine [extracellular]. Transport of 1-Stearoylglycerophosphoethanolamine (EC 3.6.3.1), encoded by ATP11A or ATP11C. PMID 25947375. Closed in the default model.
- 1-Stearoylglycerophosphoethanolamine [extracellular] -> 1-Stearoylglycerophosphoethanolamine [cytosol]. Transport of 1-Stearoylglycerophosphoethanolamine, Vescicular (EC 3.6.3.1), no gene assigned. PMID 10856719. Closed in the default model.
- Sm (D18:0/24:1), Sphingomyelin [cytosol] -> Sm (D18:0/24:1), Sphingomyelin [extracellular]. Transport of Sphingomyelin (D18:0/24:1), no gene assigned. Closed in the default model.
- Sm (D18:0/24:1), Sphingomyelin [extracellular] -> Sm (D18:0/24:1), Sphingomyelin [cytosol]. Transport of Sphingomyelin (D18:0/24:1) Vescicular Transport (EC 3.6.3.1), no gene assigned. PMID 11581500, 10856719. Closed in the default model.
- ATP [cytosol] + H2O [cytosol] + Sm (D18:0/24:1), Sphingomyelin [cytosol] -> ADP [cytosol] + H+ [cytosol] + Pi [cytosol] + Sm (D18:0/24:1), Sphingomyelin [extracellular]. Transport of Sphingomyelin (D18:0/24:1), Active Transport (EC 3.6.3.44), encoded by ABCB1 or ABCC1. Closed in the default model.
- Sm (D18:1/14:0), Sphingomyelin [cytosol] -> Sm (D18:1/14:0), Sphingomyelin [extracellular]. Transport of Sphingomyelin (D18:1/14:0), no gene assigned. Closed in the default model.
- Sm (D18:1/14:0), Sphingomyelin [extracellular] -> Sm (D18:1/14:0), Sphingomyelin [cytosol]. Transport of Sphingomyelin (D18:1/14:0), Vescicular Transport (EC 3.6.3.1), no gene assigned. PMID 11581500, 10856719. Closed in the default model.
- ATP [cytosol] + H2O [cytosol] + Sm (D18:1/14:0), Sphingomyelin [cytosol] -> ADP [cytosol] + H+ [cytosol] + Pi [cytosol] + Sm (D18:1/14:0), Sphingomyelin [extracellular]. Transport of Sphingomyelin (D18:1/14:0), Active Transport (EC 3.6.3.44), encoded by ABCB1 or ABCC1. Closed in the default model.
- Sm (D18:1/15:0), Sphingomyelin [cytosol] -> Sm (D18:1/15:0), Sphingomyelin [extracellular]. Transport of Sphingomyelin (D18:1/15:0), no gene assigned. Closed in the default model.
- Sm (D18:1/15:0), Sphingomyelin [extracellular] -> Sm (D18:1/15:0), Sphingomyelin [cytosol]. Transport of Sphingomyelin (D18:1/15:0), Vescicular Transport (EC 3.6.3.1), no gene assigned. PMID 11581500, 10856719. Closed in the default model.
- ATP [cytosol] + H2O [cytosol] + Sm (D18:1/15:0), Sphingomyelin [cytosol] -> ADP [cytosol] + H+ [cytosol] + Pi [cytosol] + Sm (D18:1/15:0), Sphingomyelin [extracellular]. Transport of Sphingomyelin (D18:1/15:0), Active Transport (EC 3.6.3.44), encoded by ABCB1 or ABCC1. Closed in the default model.
- Sm (D18:1/16:0), Sphingomyelin [cytosol] -> Sm (D18:1/16:0), Sphingomyelin [extracellular]. Transport of Sphingomyelin (D18:1/16:0), no gene assigned. Closed in the default model.
- Sm (D18:1/16:0), Sphingomyelin [extracellular] -> Sm (D18:1/16:0), Sphingomyelin [cytosol]. Transport of Sphingomyelin (D18:1/16:0), Vescicular Transport (EC 3.6.3.1), no gene assigned. PMID 11581500, 10856719. Closed in the default model.
- ATP [cytosol] + H2O [cytosol] + Sm (D18:1/16:0), Sphingomyelin [cytosol] -> ADP [cytosol] + H+ [cytosol] + Pi [cytosol] + Sm (D18:1/16:0), Sphingomyelin [extracellular]. Transport of Sphingomyelin (D18:1/16:0), Active Transport (EC 3.6.3.44), encoded by ABCB1 or ABCC1. Closed in the default model.